Methionine Metabolism in Mycobacterium rhodesiae JS60
Subsystem of EMBL GEMs Mycobacterium rhodesiae JS60, a genome-scale metabolic model of Mycobacterium rhodesiae JS60. It holds 20 reactions and 16 genes.
The model file names no subsystems; reactions are grouped by the subsystem or pathway that their identifiers have in BiGG, VMH, KEGG or MetaCyc, so a group may be only a fragment of its pathway.

1. Homoserine O trans acetylase (HSERTA), EC 2.3.1.31
   Acetyl-CoA + L-Homoserine ⇌ CoA + O Acetyl L homoserine  (cytosol)
   Genes: WP_005140240.1

2. O acetylhomoserine  thiol  lyase (AHSERL2), EC 2.5.1.49
   Hydrogen sulfide + O Acetyl L homoserine → Acetate + H+ + L-Homocysteine  (cytosol)

3. Adenosylhomocysteinase (AHCi), EC 3.3.1.1
   S-Adenosyl-L-homocysteine + H2O ⇌ Adenosine + L-Homocysteine  (cytosol)
   Genes: WP_005140460.1

4. Cystathionine beta synthase (CYSTS), EC 4.2.1.22
   L-Homocysteine + L-Serine → L-Cystathionine + H2O  (cytosol)
   Genes: WP_005144119.1

5. Cystathionine g lyase (CYSTGL), EC 4.4.1.1
   L-Cystathionine + H2O → 2-Oxobutanoate + L-Cysteine + Ammonium  (cytosol)
   Genes: WP_005141749.1

6. O-succinylhomoserine lyase (L-cysteine) (SHSL1), EC 2.5.1.48
   L-Cysteine + O-Succinyl-L-homoserine → L-Cystathionine + H+ + Succinate  (cytosol)
   Genes: WP_005141749.1 or (WP_005143177.1 and WP_005144123.1)

7. Cystathionine b-lyase (CYSTL), EC 4.4.1.8
   L-Cystathionine + H2O → L-Homocysteine + Ammonium + Pyruvate  (cytosol)
   Genes: WP_005140241.1

8. Homocysteine S-methyltransferase (HCYSMT), EC 2.1.1.10
   S-Adenosyl-L-methionine + L-Homocysteine → S-Adenosyl-L-homocysteine + H+ + L-Methionine  (cytosol)
   Genes: WP_005145175.1 or WP_036422070.1

9. S-adenosylhomocysteine nucleosidase (AHCYSNS), EC 3.2.2.9
   S-Adenosyl-L-homocysteine + H2O → Adenine + S-Ribosyl-L-homocysteine  (cytosol)
   Genes: WP_005142091.1

10. Cytosine 5 methyltransferase (CYTOM), EC 2.1.1.37
   S-Adenosyl-L-methionine + Cytosine ⇌ S-Adenosyl-L-homocysteine + H+ + 5-Methylcytosine  (cytosol)
   Genes: WP_005148585.1

11. Methionine adenosyltransferase (METAT), EC 2.5.1.6
   ATP + H2O + L-Methionine → S-Adenosyl-L-methionine + Phosphate + Diphosphate  (cytosol)
   Genes: WP_005146200.1

12. Methionine oxidation (spontaneous) (METOX1s)
   Hydrogen peroxide + L-Methionine → H2O + L-Methionine Sulfoxide  (cytosol)
   Genes: none (spontaneous)

13. L-methionine-S-oxide reductase (METSOXR1), EC 1.8.4.14
   L-Methionine Sulfoxide + Reduced thioredoxin → H2O + L-Methionine + Oxidized thioredoxin  (cytosol)
   Genes: WP_005142511.1 or WP_036422284.1

14. Methionine oxidation 2 (spontaneous) (METOX2s)
   Hydrogen peroxide + L-Methionine → H2O + L-methionine-R-sulfoxide  (cytosol)
   Genes: none (spontaneous)

15. L-methionine-R-sulfoxide reductase (METSOXR2), EC 1.8.4.14
   L-methionine-R-sulfoxide + Reduced thioredoxin → H2O + L-Methionine + Oxidized thioredoxin  (cytosol)
   Genes: WP_005145776.1 or WP_036422284.1

16. Methionine synthase (METS), EC 2.1.1.13
   5-Methyltetrahydrofolate + L-Homocysteine → H+ + L-Methionine + 5,6,7,8-Tetrahydrofolate  (cytosol)
   Genes: WP_036422995.1

17. METS (METS_1), EC 2.1.1.13
   5-Methyltetrahydrofolate + L-Homocysteine → L-Methionine + 5,6,7,8-Tetrahydrofolate  (cytosol)
   Genes: WP_036422995.1

18. Homoserine O-succinyltransferase (HSST), EC 2.3.1.46
   L-Homoserine + Succinyl-CoA → CoA + O-Succinyl-L-homoserine  (cytosol)

19. O-succinylhomoserine lyase (H2S) (SHSL2r), EC 2.5.1.48
   Hydrogen sulfide + O-Succinyl-L-homoserine → H+ + L-Homocysteine + Succinate  (cytosol)
   Genes: WP_005141749.1

20. O succinylhomoserine lyase  elimination   reversible (SHSL4r), EC 4.2.99.9
   H2O + O-Succinyl-L-homoserine → 2-Oxobutanoate + H+ + Ammonium + Succinate  (cytosol)
   Genes: WP_005141749.1 or (WP_005143177.1 and WP_005144123.1)